KBase model GCF_000017105.1: Ubiquinone and other terpenoid-quinone biosynthesis
Organism: Coxiella burnetii Dugway 5J108-111
14 reactions and 6 genes.
The model file names no subsystems; reactions are grouped by the subsystem or pathway that their identifiers have in BiGG, VMH, KEGG or MetaCyc, so a group may be only a fragment of its pathway.

reaction | equation | compartment | EC | gene rule | PMID
L-Tyrosine:2-oxoglutarate aminotransferase | 2-Oxoglutarate + L-Tyrosine ⇌ L-Glutamate + p-hydroxyphenylpyruvate | cytosol | 2.6.1.1, 2.6.1.5, 2.6.1.57 | CBUD_RS07725 | -
chorismate pyruvate-lyase (4-hydroxybenzoate-forming) | Chorismate → Pyruvate + 4-Hydroxybenzoate | cytosol | 4.1.3.40 | CBUD_RS10205 | -
solanesyl-diphosphate:4-hydroxybenzoate nonaprenyltransferase | 4-Hydroxybenzoate + Solanesyl diphosphate ⇌ PPi + H+ + Nonaprenyl-4-hydroxybenzoate | cytosol | 2.5.1.39 | CBUD_RS10200 | -
all-trans-octaprenyl-diphosphate:4-hydroxybenzoate 3-octaprenyltransferase | 4-Hydroxybenzoate + Farnesylfarnesylgeraniol → PPi + H+ + 3-Octaprenyl-4-hydroxybenzoate | cytosol | 2.5.1.-, 2.5.1.39 | CBUD_RS10200 | -
3-octaprenyl-4-hydroxybenzoate carboxy-lyase | H+ + 3-Octaprenyl-4-hydroxybenzoate → CO2 + 2-Octaprenylphenol | cytosol | 4.1.1.- | - | -
rxn03394 | NADPH + O2 + H+ + 2-Octaprenylphenol → H2O + NADP + 2-Octaprenyl-6-hydroxyphenol | cytosol | 1.14.13.- | CBUD_RS10555 | -
S-adenosyl-L-methionine:3-(all-trans-octaprenyl)benzene-1,2-diol 2-O-methyltransferase | S-Adenosyl-L-methionine + 2-Octaprenyl-6-hydroxyphenol ⇌ S-Adenosyl-homocysteine + H+ + 2-Octaprenyl-6-methoxyphenol | cytosol | 2.1.1.222 | CBUD_RS08660 | -
3-demethylubiquinone-9 3-o-methyltransferase | S-Adenosyl-L-methionine + 2-Octaprenyl-3-methyl-5-hydroxy-6-methoxy-1,4-benzoquinone ⇌ S-Adenosyl-homocysteine + H+ + Ubiquinone-8 | cytosol | 2.1.1.64 | CBUD_RS08660 | -
Chorismate hydroxymutase | Chorismate → Isochorismate | cytosol | 5.4.4.2, 5.4.99.6 | - | -
(1R,6R)-6-hydroxy-2-succinylcyclohexa-2,4-diene-1-carboxylate hydrolyase (2-succinylbenzoate-forming) | SHCHC → H2O + Succinylbenzoate | cytosol | 4.2.1.113 | - | -
O-Succinylbenzoate:CoA ligase (AMP-forming) | ATP + CoA + Succinylbenzoate → PPi + AMP + H+ + Succinylbenzoyl-CoA | cytosol | 6.2.1.26 | - | -
O-Succinylbenzoyl-CoA 1,4-dihydroxy-2-naphthoate-lyase | Succinylbenzoyl-CoA → CoA + 1-4-Dihydroxy-2-naphthoate | cytosol | 4.1.3.36 | - | -
rxn03397_c0 | S-Adenosyl-L-methionine + 2-Octaprenyl-6-methoxy-1,4-benzoquinone → S-Adenosyl-homocysteine + H+ + 2-Octaprenyl-3-methyl-6-methoxy-1,4-benzoquinone | cytosol | 2.1.1.201 | - | -
2-Octaprenyl-3-methyl-6-methoxy-1,4-benzoquinone ,NADPH2:oxygen oxidoreductase | NADPH + O2 + H+ + 2-Octaprenyl-3-methyl-6-methoxy-1,4-benzoquinone → H2O + NADP + 2-Octaprenyl-3-methyl-5-hydroxy-6-methoxy-1,4-benzoquinone | cytosol | 1.14.13.- | CBUD_RS10115 | -